BiGGr 562_59070: Transport, Outer Membrane Porin (part 2 of 2)
Organism: Escherichia coli (genome 562.59070)
268 reactions and 9 genes.
The model file names no subsystems; reactions are grouped by the subsystem or pathway that their identifiers have in BiGG, VMH, KEGG or MetaCyc, so a group may be only a fragment of its pathway.

reaction | equation | compartment | EC | gene rule | PMID
ACGAtex: N-Acetyl-D-glucosamine transport via diffusion (extracellular to periplasm) | N-acetyl-D-glucosamine [extracellular space] <-> N-acetyl-D-glucosamine [periplasm] | several | - | LKCBGMGM_03786 or LKCBGMGM_03011 or LKCBGMGM_02402 or LKCBGMGM_01537 | -
METtex: L-methionine transport via diffusion (extracellular to periplasm) | L-methionine [extracellular space] <-> L-methionine [periplasm] | several | - | LKCBGMGM_03786 or LKCBGMGM_03011 or LKCBGMGM_02402 or LKCBGMGM_01537 | -
MNLtex: mannitol transport via diffusion (extracellular to periplasm) | D-mannitol [extracellular space] <-> D-mannitol [periplasm] | several | - | LKCBGMGM_02402 or LKCBGMGM_01537 or LKCBGMGM_03786 or LKCBGMGM_03011 | -
G6Ptex: glucose 6-phosphate transport via diffusion (extracellular to periplasm) | D-glucopyranose 6-phosphate(2-) [extracellular space] <-> D-glucopyranose 6-phosphate(2-) [periplasm] | several | - | LKCBGMGM_03786 or LKCBGMGM_03011 or LKCBGMGM_02402 or LKCBGMGM_01537 | -
NAtex: sodium transport via diffusion (extracellular to periplasm) | sodium(1+) [extracellular space] <-> sodium(1+) [periplasm] | several | - | LKCBGMGM_03786 or LKCBGMGM_03011 or LKCBGMGM_02402 or LKCBGMGM_01537 | -
MOBDtex: molybdate transport via diffusion (extracellular to periplasm) | molybdate [extracellular space] <-> molybdate [periplasm] | several | - | LKCBGMGM_03786 or LKCBGMGM_03011 or LKCBGMGM_02402 or LKCBGMGM_01537 | -
NI2tex: nickel transport via diffusion (extracellular to periplasm) | nickel(2+) [extracellular space] <-> nickel(2+) [periplasm] | several | - | LKCBGMGM_03786 or LKCBGMGM_03011 or LKCBGMGM_02402 or LKCBGMGM_01537 | -
NACtex: Nicotinic acid transport via diffusion (extracellular to periplasm) | nicotinate [extracellular space] <-> nicotinate [periplasm] | several | - | LKCBGMGM_03786 or LKCBGMGM_03011 or LKCBGMGM_02402 or LKCBGMGM_01537 | -
NH4tex: ammonia transport via diffusion (extracellular to periplasm) | ammonium [extracellular space] <-> ammonium [periplasm] | several | - | LKCBGMGM_02402 or LKCBGMGM_01537 or LKCBGMGM_03786 or LKCBGMGM_03011 | -
H2O2tex: hydrogen peroxide transport via diffusion (external) | hydrogen peroxide [extracellular space] <-> hydrogen peroxide [periplasm] | several | - | LKCBGMGM_03786 or LKCBGMGM_03011 or LKCBGMGM_02402 or LKCBGMGM_01537 | -
ADEtex: adenine transport via diffusion (extracellular to periplasm) | adenine [extracellular space] <-> adenine [periplasm] | several | - | LKCBGMGM_03786 or LKCBGMGM_03011 or LKCBGMGM_02402 or LKCBGMGM_01537 | -
ASO3tex: arsenite transport via diffusion (extracellular to periplasm) | arsenite(3-) [extracellular space] <-> arsenite(3-) [periplasm] | several | - | LKCBGMGM_03786 or LKCBGMGM_03011 or LKCBGMGM_02402 or LKCBGMGM_01537 | -
AGMtex: agmatine transport via diffusion (extracellular to periplasm) | agmatinium(2+) [extracellular space] <-> agmatinium(2+) [periplasm] | several | - | LKCBGMGM_03786 or LKCBGMGM_03011 or LKCBGMGM_02402 or LKCBGMGM_01537 | -
ALAtex: L-alanine transport via diffusion (extracellular to periplasm) | L-alanine [extracellular space] <-> L-alanine [periplasm] | several | - | LKCBGMGM_03786 or LKCBGMGM_02402 or LKCBGMGM_01537 or LKCBGMGM_03011 | -
BALAtex: beta-alanine transport via diffusion (extracellular to periplasm) | beta-alanine [extracellular space] <-> beta-alanine [periplasm] | several | - | LKCBGMGM_03786 or LKCBGMGM_03011 or LKCBGMGM_02402 or LKCBGMGM_01537 | -
DALAtex: D-Alanine transport via diffusion (extracellular to periplasm) | D-alanine [extracellular space] <-> D-alanine [periplasm] | several | - | LKCBGMGM_03786 or LKCBGMGM_03011 or LKCBGMGM_02402 or LKCBGMGM_01537 | -
MANGLYCtex: 2-O-alpha-mannosyl-D-glycerate transport via diffusion (extracellular to periplasm) | 2-(alpha-D-mannosyl)-D-glycerate [extracellular space] <-> 2-(alpha-D-mannosyl)-D-glycerate [periplasm] | several | - | LKCBGMGM_03786 or LKCBGMGM_03011 or LKCBGMGM_02402 or LKCBGMGM_01537 | -
AMPtex: AMP transport via diffusion (extracellular to periplasm) | adenosine 5'-monophosphate(2-) [extracellular space] <-> adenosine 5'-monophosphate(2-) [periplasm] | several | - | LKCBGMGM_01537 or LKCBGMGM_03786 or LKCBGMGM_03011 or LKCBGMGM_02402 | -
FRUURtex: D-fructuronate transport via diffusion (extracellular) | D-fructofuranuronate [extracellular space] <-> D-fructofuranuronate [periplasm] | several | - | LKCBGMGM_03786 or LKCBGMGM_03011 or LKCBGMGM_02402 or LKCBGMGM_01537 | -
ARBtex: L-arabinose transport via diffusion (extracellular to periplasm) | aldehydo-L-arabinose [extracellular space] <-> aldehydo-L-arabinose [periplasm] | several | - | LKCBGMGM_03786 or LKCBGMGM_03011 or LKCBGMGM_02402 or LKCBGMGM_01537 | -
ARGtex: L-arginine transport via diffusion (extracellular to periplasm) | L-argininium(1+) [extracellular space] <-> L-argininium(1+) [periplasm] | several | - | LKCBGMGM_03786 or LKCBGMGM_03011 or LKCBGMGM_02402 or LKCBGMGM_01537 | -
ASCBtex: L-ascorbate transport via diffusion (extracellular to periplasm) | L-ascorbic acid [extracellular space] <-> L-ascorbic acid [periplasm] | several | - | LKCBGMGM_03786 or LKCBGMGM_03011 or LKCBGMGM_02402 or LKCBGMGM_01537 | -
GLYCAtex: D-glycerate transport via diffusion (extracellular to periplasm) | D-glycerate [extracellular space] <-> D-glycerate [periplasm] | several | - | LKCBGMGM_03786 or LKCBGMGM_03011 or LKCBGMGM_02402 or LKCBGMGM_01537 | -
BUTtex: Butyrate transport via diffusion (extracellular to periplasm) | butyrate [extracellular space] <-> butyrate [periplasm] | several | - | LKCBGMGM_03786 or LKCBGMGM_03011 or LKCBGMGM_02402 or LKCBGMGM_01537 | -
CHLtex: choline transport via diffusion (extracellular to periplasm) | choline [extracellular space] <-> choline [periplasm] | several | - | LKCBGMGM_03786 or LKCBGMGM_03011 or LKCBGMGM_02402 or LKCBGMGM_01537 | -
MMETtex: S-methyl-L-methionine transport via diffusion (extracellular to periplasm) | S-methyl-L-methionine [extracellular space] <-> S-methyl-L-methionine [periplasm] | several | - | LKCBGMGM_03786 or LKCBGMGM_03011 or LKCBGMGM_02402 or LKCBGMGM_01537 | -
FE3tex: iron (III) transport via diffusion (extracellular to periplasm) | iron(3+) [extracellular space] <-> iron(3+) [periplasm] | several | - | LKCBGMGM_03786 or LKCBGMGM_03011 or LKCBGMGM_02402 or LKCBGMGM_01537 | -
MG2tex: magnesium (Mg+2) transport via diffusion (extracellular to periplasm) | magnesium(2+) [extracellular space] <-> magnesium(2+) [periplasm] | several | - | LKCBGMGM_03786 or LKCBGMGM_03011 or LKCBGMGM_02402 or LKCBGMGM_01537 | -
Zn2tex: zinc (Zn+2) transport via diffusion (extracellular to periplasm) | zinc(2+) [extracellular space] <-> zinc(2+) [periplasm] | several | - | LKCBGMGM_03786 or LKCBGMGM_03011 or LKCBGMGM_02402 or LKCBGMGM_01537 | -
CD2tex: cadmium (Cd+2) transport via diffusion (extracellular to periplasm) | cadmium(2+) [extracellular space] <-> cadmium(2+) [periplasm] | several | - | LKCBGMGM_03786 or LKCBGMGM_03011 or LKCBGMGM_02402 or LKCBGMGM_01537 | -
CO2tex: CO2 transport via diffusion (extracellular to periplasm) | carbon dioxide [extracellular space] <-> carbon dioxide [periplasm] | several | - | LKCBGMGM_03786 or LKCBGMGM_03011 or LKCBGMGM_02402 or LKCBGMGM_01537 | -
CRNtex: L-carnitine transport via diffusion (extracellular to periplasm) | (R)-carnitine [extracellular space] <-> (R)-carnitine [periplasm] | several | - | LKCBGMGM_03786 or LKCBGMGM_03011 or LKCBGMGM_02402 or LKCBGMGM_01537 | -
COBALT2tex: cobalt (Co+2) transport via diffusion (extracellular to periplasm) | cobalt(2+) [extracellular space] <-> cobalt(2+) [periplasm] | several | - | LKCBGMGM_03786 or LKCBGMGM_03011 or LKCBGMGM_02402 or LKCBGMGM_01537 | -
DINStex: deoxyinosine transport via diffusion (extracellular to periplasm) | 2'-deoxyinosine [extracellular space] <-> 2'-deoxyinosine [periplasm] | several | - | LKCBGMGM_03786 or LKCBGMGM_03011 or LKCBGMGM_02402 or LKCBGMGM_01537 | -
DIMPtex: dIMP transport via diffusion (extracellular to periplasm) | 2'-deoxyinosine 5'-phosphate(2-) [extracellular space] <-> 2'-deoxyinosine 5'-phosphate(2-) [periplasm] | several | - | LKCBGMGM_03786 or LKCBGMGM_03011 or LKCBGMGM_02402 or LKCBGMGM_01537 | -
DMStex: Dimethyl sulfide transport via diffusion (extracellular to periplasm) | dimethyl sulfide [extracellular space] <-> dimethyl sulfide [periplasm] | several | - | LKCBGMGM_03786 or LKCBGMGM_03011 or LKCBGMGM_02402 or LKCBGMGM_01537 | -
CSNtex: cytosine transport via diffusion (extracellular to periplasm) | cytosine [extracellular space] <-> cytosine [periplasm] | several | - | LKCBGMGM_03786 or LKCBGMGM_03011 or LKCBGMGM_02402 or LKCBGMGM_01537 | -
CYNTtex: Cyanate transport via diffusion (extracellular to periplasm) | cyanate [extracellular space] <-> cyanate [periplasm] | several | - | LKCBGMGM_01537 or LKCBGMGM_03786 or LKCBGMGM_03011 or LKCBGMGM_02402 | -
HG2tex: mercury (Hg+2) transport via diffusion (extracellular to periplasm) | mercury(2+) [extracellular space] <-> mercury(2+) [periplasm] | several | - | LKCBGMGM_03786 or LKCBGMGM_03011 or LKCBGMGM_02402 or LKCBGMGM_01537 | -
XTSNtex: xanthosine transport via diffusion (extracellular to periplasm) | xanthosine [extracellular space] <-> xanthosine [periplasm] | several | - | LKCBGMGM_03786 or LKCBGMGM_03011 or LKCBGMGM_02402 or LKCBGMGM_01537 | -
CYStex: L-cysteine transport via diffusion (extracellular to periplasm) | L-cysteine zwitterion [extracellular space] <-> L-cysteine zwitterion [periplasm] | several | - | LKCBGMGM_03786 or LKCBGMGM_03011 or LKCBGMGM_02402 or LKCBGMGM_01537 | -
CYTDtex: cytidine transport via diffusion (extracellular to periplasm) | cytidine [extracellular space] <-> cytidine [periplasm] | several | - | LKCBGMGM_03786 or LKCBGMGM_03011 or LKCBGMGM_02402 or LKCBGMGM_01537 | -
DHAtex: Dihydroxyacetone transport via diffusion (extracellular to periplasm) | dihydroxyacetone [extracellular space] <-> dihydroxyacetone [periplasm] | several | - | LKCBGMGM_03786 or LKCBGMGM_03011 or LKCBGMGM_02402 or LKCBGMGM_01537 | -
ETOHtex: ethanol transport via diffusion (extracellular to periplasm) | ethanol [extracellular space] <-> ethanol [periplasm] | several | - | LKCBGMGM_03786 or LKCBGMGM_03011 or LKCBGMGM_02402 or LKCBGMGM_01537 | -
DCAtex: Decanoate transport via diffusion (extracellular to periplasm) | decanoate [extracellular space] <-> decanoate [periplasm] | several | - | LKCBGMGM_03786 or LKCBGMGM_03011 or LKCBGMGM_02402 or LKCBGMGM_01537 | -
ACACtex: acetoacetate transport via diffusion (extracellular to periplasm) | acetoacetate [extracellular space] <-> acetoacetate [periplasm] | several | - | LKCBGMGM_03786 or LKCBGMGM_03011 or LKCBGMGM_02402 or LKCBGMGM_01537 | -
DGSNtex: deoxyguanosine transport via diffusion (extracellular to periplasm) | 2'-deoxyguanosine [extracellular space] <-> 2'-deoxyguanosine [periplasm] | several | - | LKCBGMGM_03786 or LKCBGMGM_03011 or LKCBGMGM_02402 or LKCBGMGM_01537 | -
H2Stex: h2s transport via diffusion (extracellular to periplasm) | hydrogen sulfide [extracellular space] <-> hydrogen sulfide [periplasm] | several | - | LKCBGMGM_02402 or LKCBGMGM_01537 or LKCBGMGM_03786 or LKCBGMGM_03011 | -
TYMtex: tyramine transport via diffusion (extracellular to periplasm) | tyraminium [extracellular space] <-> tyraminium [periplasm] | several | - | LKCBGMGM_03786 or LKCBGMGM_03011 or LKCBGMGM_02402 or LKCBGMGM_01537 | -
CMPtex: CMP transport via diffusion (extracellular to periplasm) | cytidine 5'-monophosphate(2-) [extracellular space] <-> cytidine 5'-monophosphate(2-) [periplasm] | several | - | LKCBGMGM_03786 or LKCBGMGM_03011 or LKCBGMGM_02402 or LKCBGMGM_01537 | -
DUMPtex: dUMP transport via diffusion (extracellular to periplasm) | dUMP(2-) [extracellular space] <-> dUMP(2-) [periplasm] | several | - | LKCBGMGM_03786 or LKCBGMGM_03011 or LKCBGMGM_02402 or LKCBGMGM_01537 | -
XMPtex: XMP transport via diffusion (extracellular to periplasm) | 5'-xanthylate(2-) [extracellular space] <-> 5'-xanthylate(2-) [periplasm] | several | - | LKCBGMGM_03786 or LKCBGMGM_03011 or LKCBGMGM_02402 or LKCBGMGM_01537 | -
FALDtex: formaldehyde transport via diffusion (extracellular to periplasm) | formaldehyde [extracellular space] <-> formaldehyde [periplasm] | several | - | LKCBGMGM_03786 or LKCBGMGM_03011 or LKCBGMGM_02402 or LKCBGMGM_01537 | -
CU2tex: copper (Cu+2) transport via diffusion (extracellular to periplasm) | copper(2+) [extracellular space] <-> copper(2+) [periplasm] | several | - | LKCBGMGM_02402 or LKCBGMGM_01537 or LKCBGMGM_03786 or LKCBGMGM_03011 | -
CLtex: chloride (Cl-1) transport via diffusion (extracellular to periplasm) | chloride [extracellular space] <-> chloride [periplasm] | several | - | LKCBGMGM_03786 or LKCBGMGM_03011 or LKCBGMGM_02402 or LKCBGMGM_01537 | -
CYSDtex: D-cysteine transport via diffusion (extracellular to periplasm) | D-cysteine zwitterion [extracellular space] <-> D-cysteine zwitterion [periplasm] | several | - | LKCBGMGM_03786 or LKCBGMGM_03011 or LKCBGMGM_02402 or LKCBGMGM_01537 | -
GMPtex: GMP transport via diffusion (extracellular to periplasm) | guanosine 5'-monophosphate(2-) [extracellular space] <-> guanosine 5'-monophosphate(2-) [periplasm] | several | - | LKCBGMGM_01537 or LKCBGMGM_03786 or LKCBGMGM_03011 or LKCBGMGM_02402 | -
IMPtex: IMP transport via diffusion (extracellular to periplasm) | IMP(2-) [extracellular space] <-> IMP(2-) [periplasm] | several | - | LKCBGMGM_03786 or LKCBGMGM_03011 or LKCBGMGM_02402 or LKCBGMGM_01537 | -
G3PItex: glycero-3-phospho-1-inositol transport via diffusion (extracellular to periplasm) | 1-(sn-glycero-3-O-phosphonato)-1D-myo-inositol [extracellular space] <-> 1-(sn-glycero-3-O-phosphonato)-1D-myo-inositol [periplasm] | several | - | LKCBGMGM_03786 or LKCBGMGM_03011 or LKCBGMGM_02402 or LKCBGMGM_01537 | -
G3PGtex: glycerophoglycerol transport via diffusion (extracellular to periplasm) | sn-glycero-3-phosphoglycerol(1-) [extracellular space] <-> sn-glycero-3-phosphoglycerol(1-) [periplasm] | several | - | LKCBGMGM_03786 or LKCBGMGM_03011 or LKCBGMGM_02402 or LKCBGMGM_01537 | -
G3PEtex: glycero-3-phosphoethanolamine transport via diffusion (extracellular to periplasm) | glycerophosphatidylethanolamine [extracellular space] <-> glycerophosphatidylethanolamine [periplasm] | several | - | LKCBGMGM_03011 or LKCBGMGM_02402 or LKCBGMGM_01537 or LKCBGMGM_03786 | -
G3PCtex: glycero-3-phosphocholine transport via diffusion (extracellular to periplasm) | choline alfoscerate [extracellular space] <-> choline alfoscerate [periplasm] | several | - | LKCBGMGM_03786 or LKCBGMGM_03011 or LKCBGMGM_02402 or LKCBGMGM_01537 | -
UMPtex: UMP transport via diffusion (extracellular to periplasm) | uridine 5'-monophosphate(2-) [extracellular space] <-> uridine 5'-monophosphate(2-) [periplasm] | several | - | LKCBGMGM_03011 or LKCBGMGM_02402 or LKCBGMGM_01537 or LKCBGMGM_03786 | -
G1Ptex: D-glucose 1-phosphate transport via diffusion | D-glucopyranose 1-phosphate(2-) [extracellular space] <-> D-glucopyranose 1-phosphate(2-) [periplasm] | several | - | LKCBGMGM_03786 or LKCBGMGM_03011 or LKCBGMGM_02402 or LKCBGMGM_01537 | -
SKMtex: shikimate transport via diffusion (extracellular to periplasm) | shikimate [extracellular space] <-> shikimate [periplasm] | several | - | LKCBGMGM_03786 or LKCBGMGM_03011 or LKCBGMGM_02402 or LKCBGMGM_01537 | -
MNtex: Manganese (Mn+2) transport via diffusion (extracellular to periplasm) | manganese(2+) [extracellular space] <-> manganese(2+) [periplasm] | several | - | LKCBGMGM_03786 or LKCBGMGM_03011 or LKCBGMGM_02402 or LKCBGMGM_01537 | -
GAL1Ptex: D-galactose 1-phosphate transport via diffusion (extracellular to periplasm) | alpha-D-galactose 1-phosphate(2-) [extracellular space] <-> alpha-D-galactose 1-phosphate(2-) [periplasm] | several | - | LKCBGMGM_03786 or LKCBGMGM_03011 or LKCBGMGM_02402 or LKCBGMGM_01537 | -
O2Stex: superoxide anion transport via diffusion (extracellular to periplasm) | superoxide [extracellular space] <-> superoxide [periplasm] | several | - | LKCBGMGM_02402 or LKCBGMGM_01537 or LKCBGMGM_03786 or LKCBGMGM_03011 | -
HOMtex: L-homoserine transport via diffusion (extracellular to periplasm) | L-homoserine [extracellular space] <-> L-homoserine [periplasm] | several | - | LKCBGMGM_03786 or LKCBGMGM_03011 or LKCBGMGM_02402 or LKCBGMGM_01537 | -
SO2tex: SO2 transport via diffusion (extracellular to periplasm) | sulfur dioxide [extracellular space] <-> sulfur dioxide [periplasm] | several | - | LKCBGMGM_03786 or LKCBGMGM_03011 or LKCBGMGM_02402 or LKCBGMGM_01537 | -
DAMPtex: dAMP transport via diffusion (extracellular to periplasm) | 2'-deoxyadenosine 5'-monophosphate(2-) [extracellular space] <-> 2'-deoxyadenosine 5'-monophosphate(2-) [periplasm] | several | - | LKCBGMGM_03786 or LKCBGMGM_03011 or LKCBGMGM_02402 or LKCBGMGM_01537 | -
DCMPtex: dCMP transport via diffusion (extracellular to periplasm) | 2'-deoxycytosine 5'-monophosphate(2-) [extracellular space] <-> 2'-deoxycytosine 5'-monophosphate(2-) [periplasm] | several | - | LKCBGMGM_03786 or LKCBGMGM_03011 or LKCBGMGM_02402 or LKCBGMGM_01537 | -
DGMPtex: dGMP transport via diffusion (extracellular to periplasm) | 2'-deoxyguanosine 5'-monophosphate(2-) [extracellular space] <-> 2'-deoxyguanosine 5'-monophosphate(2-) [periplasm] | several | - | LKCBGMGM_03786 or LKCBGMGM_03011 or LKCBGMGM_02402 or LKCBGMGM_01537 | -
DTMPtex: dTMP transport via diffusion (extracellular to periplasm) | dTMP(2-) [extracellular space] <-> dTMP(2-) [periplasm] | several | - | LKCBGMGM_03786 or LKCBGMGM_03011 or LKCBGMGM_02402 or LKCBGMGM_01537 | -
ACSERtex: O-Acetyl-L-serine transport via diffusion (extracellular to periplasm) | O-acetyl-L-serine [extracellular space] <-> O-acetyl-L-serine [periplasm] | several | - | LKCBGMGM_02402 or LKCBGMGM_01537 or LKCBGMGM_03786 or LKCBGMGM_03011 | -
ALAALAtex: D-alanyl-D-alanine (DalaDala) transport via diffusion (extracellular to periplasm) | D-alanyl-D-alanine zwitterion [extracellular space] <-> D-alanyl-D-alanine zwitterion [periplasm] | several | - | LKCBGMGM_03786 or LKCBGMGM_03011 or LKCBGMGM_02402 or LKCBGMGM_01537 | -
MALtex: Malate transport via diffusion (extracellular to periplasm) | (S)-malate(2-) [extracellular space] <-> (S)-malate(2-) [periplasm] | several | - | LKCBGMGM_03786 or LKCBGMGM_03011 or LKCBGMGM_02402 or LKCBGMGM_01537 | -
NO3tex: nitrate transport via diffusion (extracellular to periplasm) | nitrate [extracellular space] <-> nitrate [periplasm] | several | - | LKCBGMGM_02402 or LKCBGMGM_03786 or LKCBGMGM_03011 or LKCBGMGM_01537 | -
RIBtex: ribose transport via diffusion (extracellular to periplasm) | D-ribofuranose [extracellular space] <-> D-ribofuranose [periplasm] | several | - | LKCBGMGM_03786 or LKCBGMGM_03011 or LKCBGMGM_02402 or LKCBGMGM_01537 | -
THMtex: Thiamine transport via diffusion (extracellular to periplasm) | thiamine(1+) [extracellular space] <-> thiamine(1+) [periplasm] | several | - | LKCBGMGM_03786 or LKCBGMGM_03011 or LKCBGMGM_02402 or LKCBGMGM_01537 | -
XYLUtex: L-xylulose transport via diffusion (extracellular to periplasm) | L-xylulose [extracellular space] <-> L-xylulose [periplasm] | several | - | LKCBGMGM_03786 or LKCBGMGM_03011 or LKCBGMGM_02402 or LKCBGMGM_01537 | -
ALLtex: Allose transport via diffusion (extracellular to periplasm) | aldehydo-D-allose [extracellular space] <-> aldehydo-D-allose [periplasm] | several | - | LKCBGMGM_03011 or LKCBGMGM_03786 or LKCBGMGM_02402 or LKCBGMGM_01537 | -
34dhpactex: dihydroxyphenylacetaldehyde transport via diffusion (extracellular to periplasm) | 3,4-dihydroxyphenylacetaldehyde [extracellular space] <-> 3,4-dihydroxyphenylacetaldehyde [periplasm] | several | - | LKCBGMGM_03786 or LKCBGMGM_03011 or LKCBGMGM_02402 or LKCBGMGM_01537 | -
PROtex: L-proline transport via diffusion (extracellular to periplasm) | L-proline [extracellular space] <-> L-proline [periplasm] | several | - | LKCBGMGM_02402 or LKCBGMGM_01537 or LKCBGMGM_03786 or LKCBGMGM_03011 | -
GSNtex: guanosine transport via diffusion (extracellular to periplasm) | guanosine [extracellular space] <-> guanosine [periplasm] | several | - | LKCBGMGM_03786 or LKCBGMGM_03011 or LKCBGMGM_02402 or LKCBGMGM_01537 | -
SBTtex: D-sorbitol transport via diffusion (extracellular to periplasm) | D-glucitol [extracellular space] <-> D-glucitol [periplasm] | several | - | LKCBGMGM_03786 or LKCBGMGM_03011 or LKCBGMGM_02402 or LKCBGMGM_01537 | -
FORtex: formate transport via diffusion (extracellular to periplasm) | formate [extracellular space] <-> formate [periplasm] | several | - | LKCBGMGM_03786 or LKCBGMGM_03011 or LKCBGMGM_02402 or LKCBGMGM_01537 | -
AKGtex: alpha-ketoglutarate transport via diffusion (extracellular to periplasm) | 2-oxoglutarate(2-) [extracellular space] <-> 2-oxoglutarate(2-) [periplasm] | several | - | LKCBGMGM_03786 or LKCBGMGM_03011 or LKCBGMGM_02402 or LKCBGMGM_01537 | -
ALLTNtex: allantoin transport via diffusion (extracellular to periplasm) | 1-(5-hydroxy-2-oxo-2,3-dihydroimidazol-4-yl)urea [extracellular space] <-> 1-(5-hydroxy-2-oxo-2,3-dihydroimidazol-4-yl)urea [periplasm] | several | - | LKCBGMGM_03786 or LKCBGMGM_03011 or LKCBGMGM_02402 or LKCBGMGM_01537 | -
ASNtex: L-asparagine transport via diffusion (extracellular to periplasm) | L-asparagine [extracellular space] <-> L-asparagine [periplasm] | several | - | LKCBGMGM_03786 or LKCBGMGM_03011 or LKCBGMGM_02402 or LKCBGMGM_01537 | -
PPALtex: propanal transport via diffusion (extracellular to periplasm) | propanal [extracellular space] <-> propanal [periplasm] | several | - | LKCBGMGM_03786 or LKCBGMGM_03011 or LKCBGMGM_02402 or LKCBGMGM_01537 | -
CA2tex: calcium (Ca+2) transport via diffusion (extracellular to periplasm) | calcium(2+) [extracellular space] <-> calcium(2+) [periplasm] | several | 3.6.3.8 | LKCBGMGM_03786 or LKCBGMGM_03011 or LKCBGMGM_02402 or LKCBGMGM_01537 | -
CUtex: copper (Cu+1) transport via diffusion (extracellular to periplasm) | copper(1+) [extracellular space] <-> copper(1+) [periplasm] | several | - | LKCBGMGM_03786 or LKCBGMGM_03011 or LKCBGMGM_02402 or LKCBGMGM_01537 | -
12PPDRtex: (R)-Propane-1,2-diol transport via diffusion (extracellular to periplasm) | (R)-propane-1,2-diol [extracellular space] <-> (R)-propane-1,2-diol [periplasm] | several | - | LKCBGMGM_03786 or LKCBGMGM_03011 or LKCBGMGM_02402 or LKCBGMGM_01537 | -
PROGLYtex: L-Prolinylglycine transport via diffusion (extracellular to periplasm) | L-prolinylglycine zwitterion [extracellular space] <-> L-prolinylglycine zwitterion [periplasm] | several | - | LKCBGMGM_03786 or LKCBGMGM_03011 or LKCBGMGM_02402 or LKCBGMGM_01537 | -
F6Ptex: fructose 6-phosphate transport via diffusion (extracellular to periplasm) | beta-D-fructofuranose 6-phosphate(2-) [extracellular space] <-> beta-D-fructofuranose 6-phosphate(2-) [periplasm] | several | - | LKCBGMGM_03786 or LKCBGMGM_03011 or LKCBGMGM_02402 or LKCBGMGM_01537 | -
GAMAN6Ptex: D-glucosamine 6-phosphate transport via diffusion (extracellular to periplasm) | alpha-D-glucosamine 6-phosphate(1-) [extracellular space] <-> alpha-D-glucosamine 6-phosphate(1-) [periplasm] | several | - | LKCBGMGM_03786 or LKCBGMGM_03011 or LKCBGMGM_02402 or LKCBGMGM_01537 | -
CGLYtex: L-Cysteinylglycine transport via diffusion (extracellular to periplasm) | L-cysteinylglycine zwitterion [extracellular space] <-> L-cysteinylglycine zwitterion [periplasm] | several | - | LKCBGMGM_03786 or LKCBGMGM_03011 or LKCBGMGM_02402 or LKCBGMGM_01537 | -
GTHOXtex: glutathione (ox) transport via diffusion (extracellular to periplasm) | glutathione disulfide(2-) [extracellular space] <-> glutathione disulfide(2-) [periplasm] | several | - | LKCBGMGM_03786 or LKCBGMGM_03011 or LKCBGMGM_02402 or LKCBGMGM_01537 | -
GTHRDtex: glutathione transport via diffusion (extracellular to periplasm) | glutathionate(1-) [extracellular space] <-> glutathionate(1-) [periplasm] | several | - | LKCBGMGM_03786 or LKCBGMGM_03011 or LKCBGMGM_02402 or LKCBGMGM_01537 | -
GALCTNLtex: L-galactonate transport via diffusion (extracellular to periplasm) | L-galactonate [extracellular space] <-> L-galactonate [periplasm] | several | - | LKCBGMGM_01537 or LKCBGMGM_02402 or LKCBGMGM_03011 or LKCBGMGM_03786 | -
MALDtex: D-Malate transport via diffusion (extracellular to periplasm) | (R)-malate(2-) [extracellular space] <-> (R)-malate(2-) [periplasm] | several | - | LKCBGMGM_02402 or LKCBGMGM_01537 or LKCBGMGM_03786 or LKCBGMGM_03011 | -
OROTtex: Orotate transport via diffusion (extracellular to periplasm) | orotate [extracellular space] <-> orotate [periplasm] | several | - | LKCBGMGM_02402 or LKCBGMGM_03011 or LKCBGMGM_01537 or LKCBGMGM_03786 | -
5DGLCNtex: 5-Dehydro-D-gluconate transport via diffusion (extracellular to periplasm) | 5-dehydro-D-gluconate [extracellular space] <-> 5-dehydro-D-gluconate [periplasm] | several | - | LKCBGMGM_02402 or LKCBGMGM_03786 or LKCBGMGM_03011 or LKCBGMGM_01537 | -
TUNGStex: tungstate transport via diffusion (extracellular to periplasm) | tungstate [extracellular space] <-> tungstate [periplasm] | several | - | LKCBGMGM_03011 or LKCBGMGM_01537 or LKCBGMGM_02402 or LKCBGMGM_03786 | -
5MTRtex: 5-Methylthio-D-ribose transport via proton diffusion (extracellular to periplasm) | S-methyl-5-thio-D-ribofuranose [extracellular space] <-> S-methyl-5-thio-D-ribofuranose [periplasm] | several | - | LKCBGMGM_02402 or LKCBGMGM_03011 or LKCBGMGM_01537 or LKCBGMGM_03786 | -
PPAtex: propionate transport via diffusion | propionate [extracellular space] <-> propionate [periplasm] | several | - | LKCBGMGM_03786 or LKCBGMGM_02402 or LKCBGMGM_03011 or LKCBGMGM_01537 | -
PSCLYStex: psicoselysine transporter via diffusion (extracellular) | psicosyllysine(1+) [extracellular space] <-> psicosyllysine(1+) [periplasm] | several | - | LKCBGMGM_03011 or LKCBGMGM_01537 or LKCBGMGM_02402 or LKCBGMGM_03786 | -
THYMtex: thymine transport via diffusion (extracellular to periplasm) | thymine [extracellular space] <-> thymine [periplasm] | several | - | LKCBGMGM_03786 or LKCBGMGM_02402 or LKCBGMGM_01537 or LKCBGMGM_03011 | -
LALADGLUtex: L-alanyl-D-glutamate transport via diffusion (extracellular to periplasm) | L-alanyl-D-glutamate(1-) [extracellular space] <-> L-alanyl-D-glutamate(1-) [periplasm] | several | - | LKCBGMGM_01537 or LKCBGMGM_02402 or LKCBGMGM_03786 or LKCBGMGM_03011 | -
3HPPtex: 3-hydroxypropionate transport via diffusion (extracellular to periplasm) | 3-hydroxypropionate [extracellular space] <-> 3-hydroxypropionate [periplasm] | several | - | LKCBGMGM_02402 or LKCBGMGM_03011 or LKCBGMGM_01537 or LKCBGMGM_03786 | -
MINCYCtex: Minocycline transport via diffusion (extracellular to periplasm) | minocycline zwitterion [extracellular space] <-> minocycline zwitterion [periplasm] | several | - | LKCBGMGM_02402 or LKCBGMGM_03786 or LKCBGMGM_03011 or LKCBGMGM_01537 | -
DOXRBCNtex: Doxorubicin transport via diffusion (extracellular to periplasm) | doxorubicin [extracellular space] <-> doxorubicin [periplasm] | several | - | LKCBGMGM_03011 or LKCBGMGM_01537 or LKCBGMGM_02402 or LKCBGMGM_03786 | -
SELtex: selenate transport via diffusion (extracellular to periplasm) | selenate [extracellular space] <-> selenate [periplasm] | several | - | LKCBGMGM_02402 or LKCBGMGM_03011 or LKCBGMGM_01537 or LKCBGMGM_03786 | -
MEOHtex: Methanol transport via diffusion (extracellular to periplasm) | methanol [extracellular space] <-> methanol [periplasm] | several | - | LKCBGMGM_03011 or LKCBGMGM_02402 or LKCBGMGM_01537 or LKCBGMGM_03786 | -
TTRCYCtex: Tetracycline transport via diffusion (extracellular to periplasm) | tetracycline zwitterion [extracellular space] <-> tetracycline zwitterion [periplasm] | several | - | LKCBGMGM_03011 or LKCBGMGM_03786 or LKCBGMGM_02402 or LKCBGMGM_01537 | -
CMtex: Chloramphenicol transport via diffusion (extracellular to periplasm) | chloramphenicol [extracellular space] <-> chloramphenicol [periplasm] | several | - | LKCBGMGM_01537 or LKCBGMGM_03011 or LKCBGMGM_02402 or LKCBGMGM_03786 | -
LALALGLUtex: L-alanyl-L-glutamate transport via diffusion (extracellular to periplasm) | L-alanyl-L-glutamate(1-) [extracellular space] <-> L-alanyl-L-glutamate(1-) [periplasm] | several | - | LKCBGMGM_02402 or LKCBGMGM_03786 or LKCBGMGM_03011 or LKCBGMGM_01537 | -
SLNTtex: selenite transport via diffusion (extracellular to periplasm) | selenite(2-) [extracellular space] <-> selenite(2-) [periplasm] | several | - | LKCBGMGM_02402 or LKCBGMGM_03011 or LKCBGMGM_01537 or LKCBGMGM_03786 | -
TARTRDtex: D-tartrate transport via diffusion (extracellular to periplasm) | D-tartrate(2-) [extracellular space] <-> D-tartrate(2-) [periplasm] | several | - | LKCBGMGM_02402 or LKCBGMGM_01537 or LKCBGMGM_03786 or LKCBGMGM_03011 | -
BTNtex: Biotin transport via diffusion (extracellular to periplasm) | biotinate [extracellular space] <-> biotinate [periplasm] | several | - | LKCBGMGM_01537 or LKCBGMGM_02402 or LKCBGMGM_03786 or LKCBGMGM_03011 | -
ARBTtex: arbutin transport via diffusion (extracellular to periplasm) | hydroquinone O-beta-D-glucopyranoside [extracellular space] -> hydroquinone O-beta-D-glucopyranoside [periplasm] | several | - | LKCBGMGM_01537 or LKCBGMGM_03011 or LKCBGMGM_02402 or LKCBGMGM_03786 | -
PYDXtex: pyridoxal transport via diffusion (extracellular) | pyridoxal [extracellular space] <-> pyridoxal [periplasm] | several | - | LKCBGMGM_01537 or LKCBGMGM_03011 or LKCBGMGM_02402 or LKCBGMGM_03786 | -
PYDXNtex: pyridoxine transport via diffusion (extracellular) | pyridoxine [extracellular space] <-> pyridoxine [periplasm] | several | - | LKCBGMGM_01537 or LKCBGMGM_03011 or LKCBGMGM_02402 or LKCBGMGM_03786 | -
DXYLONtex: D-xylonate transport via diffusion (extracellular) | D-xylonate [extracellular space] <-> D-xylonate [periplasm] | several | - | LKCBGMGM_02402 or LKCBGMGM_03011 or LKCBGMGM_01537 | -
PYDAMtex: pyridoxamine transport via diffusion (extracellular) | pyridoxaminium(1+) [extracellular space] <-> pyridoxaminium(1+) [periplasm] | several | - | LKCBGMGM_01537 or LKCBGMGM_03011 or LKCBGMGM_02402 or LKCBGMGM_03786 | -
PSURItex: Pseudouridine transport via diffusion (extracellular to periplasm) | pseudouridine [extracellular space] <-> pseudouridine [periplasm] | several | - | LKCBGMGM_03011 or LKCBGMGM_02402 or LKCBGMGM_01537 or LKCBGMGM_03786 | -
CHTBStex: chitobiose transport via diffusion (extracellular to periplasm) | N,N'-diacetylchitobiose [extracellular space] <-> N,N'-diacetylchitobiose [periplasm] | several | - | LKCBGMGM_01537 or LKCBGMGM_03011 or LKCBGMGM_02402 or LKCBGMGM_03786 or LKCBGMGM_03303 | -
CRNDtex: D-carnitine transport via diffusion (extracellular to periplasm) | (S)-carnitine [extracellular space] <-> (S)-carnitine [periplasm] | several | - | LKCBGMGM_02402 or LKCBGMGM_01537 or LKCBGMGM_03786 or LKCBGMGM_03011 | -
CLBtex: Cellobiose transport via diffusion (extracellular to periplasm) | cellobiose [extracellular space] <-> cellobiose [periplasm] | several | - | LKCBGMGM_03786 or LKCBGMGM_02402 or LKCBGMGM_03011 or LKCBGMGM_01537 | -
URATEtex: uric acid transport | 7H-purine-2,6,8-triol [extracellular space] <-> 7H-purine-2,6,8-triol [periplasm] | several | - | LKCBGMGM_01537 or LKCBGMGM_03786 or LKCBGMGM_03011 or LKCBGMGM_02402 | -
Ftex: Fluoride transport via diffusion | fluoride [periplasm] <-> fluoride [extracellular space] | several | - | LKCBGMGM_03786 or LKCBGMGM_03011 or LKCBGMGM_01537 or LKCBGMGM_02402 | -
CYSItex: L cystine transport via diffusion extracellular to periplasm | L-cystine [extracellular space] <-> L-cystine [periplasm] | several | - | LKCBGMGM_03011 or LKCBGMGM_03786 or LKCBGMGM_02402 or LKCBGMGM_01537 | -
QUIN2tex: Quinate transport via diffusion (extracellular to periplasm) | (-)-quinic acid [extracellular space] <-> (-)-quinic acid [periplasm] | several | - | LKCBGMGM_01537 or LKCBGMGM_02402 or LKCBGMGM_03786 or LKCBGMGM_03011 | -